One subsystem of Model Exported from COBRA Toolbox (emilpaulitz/PCM), a genome-scale metabolic model of an organism or community that the file does not name: 14 reactions and 9 genes.

reaction | equation | compartment | EC | gene rule | PMID
ATP:L-aspartate 4-phosphotransferase | Adenosine 5-triphosphate + Aspartate + 69.2518 prot_G00114 => Adenosine 5-diphosphate + Aspartyl-4-phosphate | chloroplast | 2.7.2.4 | ATJea_1G37890 | -
L-Aspartate-4-semialdehyde:NADP+ oxidoreductase (phosphorylating) (reversible) | Nicotinamide adenine dinucleotide phosphate - reduced + H+, proton + Aspartyl-4-phosphate + 0.448082 prot_standard => Nicotinamide adenine dinucleotide phosphate + Orthophosphate + Aspartate 4-semialdehyde | chloroplast | 1.2.1.11 | - | -
Tetrahydrodipicolinate synthase | Pyruvate + Aspartate 4-semialdehyde + 0.020126 prot_G00425 => H2O, water + H+, proton + (2S,4S)-4-Hydroxy-2,3,4,5-tetrahydrodipicolinate | chloroplast | 4.3.3.7 | ATJea_2G44420 | -
DAP aminotransferase | H2O, water + Glutamate + H+, proton + 2,3,4,5-Tetrahydrodipicolinate + 0.614898 prot_G00994 => alpha-Ketoglutarate, 2-Oxoglutarate + Diaminopimelate | chloroplast | 2.6.1.83 | ATJea_4G40620 | -
LL-2,6-diaminoheptanedioate:2-oxoglutarate aminotransferase | alpha-Ketoglutarate, 2-Oxoglutarate + Diaminopimelate + 0.614898 prot_G00994 => H2O, water + Glutamate + H+, proton + 2,3,4,5-Tetrahydrodipicolinate | chloroplast | 2.6.1.83 | ATJea_4G40620 | -
LL-2,6-diaminoheptanedioate:2-oxoglutarate aminotransferase (reversible) | H2O, water + Glutamate + H+, proton + 2,3,4,5-Tetrahydrodipicolinate + 0.614898 prot_G00994 => alpha-Ketoglutarate, 2-Oxoglutarate + Diaminopimelate | chloroplast | 2.6.1.83 | ATJea_4G40620 | -
LL-2,6-Diaminoheptanedioate 2-epimerase | Diaminopimelate + 0.0704905 prot_G00838 => meso-Diaminopimelate | chloroplast | 5.1.1.7 | ATJea_3G49080 | -
DAP decarboxylase | H+, proton + meso-Diaminopimelate + 0.794249 prot_G00710 => CO2, carbon dioxide + Lysine | chloroplast | 4.1.1.20 | ATJea_3G23490 | -
DAP decarboxylase | H+, proton + meso-Diaminopimelate + 0.804402 prot_G01522 => CO2, carbon dioxide + Lysine | chloroplast | 4.1.1.20 | ATJea_5G20180 | -
LL-2,6-Diaminoheptanedioate 2-epimerase (reversible) | meso-Diaminopimelate + 0.0704905 prot_G00838 => Diaminopimelate | chloroplast | 5.1.1.7 | ATJea_3G49080 | -
L-Aspartate-4-semialdehyde:NADP+ oxidoreductase (phosphorylating) | Nicotinamide adenine dinucleotide phosphate + Orthophosphate + Aspartate 4-semialdehyde + 0.448082 prot_standard => Nicotinamide adenine dinucleotide phosphate - reduced + H+, proton + Aspartyl-4-phosphate | chloroplast | 1.2.1.11 | - | -
ATP:L-aspartate 4-phosphotransferase | Adenosine 5-triphosphate + Aspartate + 42.631 prot_G00712 => Adenosine 5-diphosphate + Aspartyl-4-phosphate | chloroplast | 2.7.2.4 | ATJea_3G11080 | -
ATP:L-aspartate 4-phosphotransferase | Adenosine 5-triphosphate + Aspartate + 69.8465 prot_G01004 => Adenosine 5-diphosphate + Aspartyl-4-phosphate | chloroplast | 2.7.2.4 | ATJea_4G26750 | -
ATP:L-aspartate 4-phosphotransferase | Adenosine 5-triphosphate + Aspartate + 43.3834 prot_G01271 => Adenosine 5-diphosphate + Aspartyl-4-phosphate | chloroplast | 2.7.2.4 | ATJea_5G21200 | -

Subsystem: MetaCyc:L-lysine biosynthesis VI